Methionine and cysteine metabolism in Comamonas testosteroni NBRC 100989
Subsystem of AGORA2 Comamonas testosteroni NBRC 100989, a genome-scale metabolic model of Comamonas testosteroni NBRC 100989, version 2.01. It holds 18 reactions and 24 genes.

1. Methyltransferase (5MTHCYST), EC 2.1.1.-
   5 Methyltetrahydropteroyltri L glutamate + S-Adenosyl-L-homocysteine + H+ <-> S-Adenosyl-L-methionine + Tetrahydropteroyltri L glutamate  (cytosol)
   Genes: COMTE_RS12760
   MetaNetX MNXR29256

2. Adenosylhomocysteinase (AHC), EC 3.3.1.1
   S-Adenosyl-L-homocysteine + H2O <-> Adenosine + L-homocysteine  (cytosol)
   Genes: COMTE_RS03615
   MetaNetX MNXR578

3. O-Acetyl-L-homoserine acetate-lyase (AHSERL3), EC 2.5.1.49
   O-Acetyl-L-homoserine + Reduced thioredoxin + thiosulfate(2-) <-> Acetate + H+ + L-homocysteine + Sulfite + Oxidized thioredoxin  (cytosol)
   Genes: COMTE_RS15915 or COMTE_RS11640 or COMTE_RS14695
   MetaNetX MNXR93985

4. cysteine synthase (Thiosulfate) (CYSS3r), EC 2.5.1.47
   O-Acetyl-L-serine + Reduced thioredoxin + thiosulfate(2-) <-> Acetate + L-cysteine + H+ + Sulfite + Oxidized thioredoxin  (cytosol)
   Genes: COMTE_RS03395
   MetaNetX MNXR82091

5. Cysteine Desulfhydrase (CYSDS), EC 4.4.1.1
   L-cysteine + H2O -> Hydrogen sulfide + Ammonium + Pyruvate  (cytosol)
   Genes: COMTE_RS01295 or COMTE_RS09915 or COMTE_RS09925
   MetaNetX MNXR82085

6. O-acetylhomoserine (thiol)-lyase (AHSERL2), EC 2.5.1.49
   O-Acetyl-L-homoserine + Hydrogen sulfide -> Acetate + H+ + L-homocysteine  (cytosol)
   Genes: 1111078.3.2232.peg or 1111078.3.3077.peg
   MetaNetX MNXR30666

7. Cystathionine Beta-Synthase (CYSTS), EC 4.2.1.22
   L-homocysteine + L-serine -> L-cystathionine + H2O  (cytosol)
   Genes: 1111078.3.4259_7.peg or 1111078.3.628_5.peg
   Rhea 10115; KEGG R01290; MetaNetX MNXR97019

8. cystathionine b-lyase (CYSTL), EC 4.4.1.8
   L-cystathionine + H2O -> L-homocysteine + Ammonium + Pyruvate  (cytosol)
   Genes: 1111078.3.239_18.peg
   MetaNetX MNXR93712

9. 5-MethyltetrahydrofolateL-homocysteine S-methyltransferase (METSr), EC 2.1.1.13
   5-Methyltetrahydrofolate + L-homocysteine <-> H+ + L-methionine + 5,6,7,8-Tetrahydrofolate  (cytosol)
   Genes: COMTE_RS26885 or COMTE_RS17685
   MetaNetX MNXR3495

10. Methionine Adenosyltransferase (METAT), EC 2.5.1.6
   ATP + H2O + L-methionine -> S-Adenosyl-L-methionine + phosphate + Diphosphate  (cytosol)
   Genes: COMTE_RS08765
   Rhea 21083; KEGG R00177; MetaNetX MNXR101407

11. L-methionine-S-oxide reductase, reversible (METSOXR1r), EC 1.8.4.13, 1.8.4.14
   L-Methionine Sulfoxide + Reduced thioredoxin <-> H2O + L-methionine + Oxidized thioredoxin  (cytosol)
   Genes: COMTE_RS07140 or COMTE_RS02495
   MetaNetX MNXR83306

12. 5 methyltetrahydropteroyltriglutamate homocysteine S methyltransferase (MTHPTGHM), EC 2.1.1.14
   5 Methyltetrahydropteroyltri L glutamate + L-homocysteine -> L-methionine + Tetrahydropteroyltri L glutamate  (cytosol)
   Genes: 1111078.3.2466_18.peg
   MetaNetX MNXR7613

13. cysteine synthase (CYSS), EC 2.5.1.47
   O-Acetyl-L-serine + Hydrogen sulfide -> Acetate + L-cysteine + H+  (cytosol)
   Genes: 1111078.3.4259_7.peg or 1111078.3.628_5.peg
   MetaNetX MNXR30965

14. O-succinylhomoserine lyase (H2S), irreversible (SHSL2), EC 4.2.99.9
   Hydrogen sulfide + O-Succinyl-L-homoserine -> H+ + L-homocysteine + Succinate  (cytosol)
   Genes: COMTE_RS15915 or COMTE_RS11640 or COMTE_RS14695
   MetaNetX MNXR32404

15. S-adenosylhomocysteine nucleosidase reversible (AHCYSNS_r), EC 3.2.2.9
   S-Adenosyl-L-homocysteine + H2O <-> Adenine + S-Ribosyl-L-homocysteine  (cytosol)
   Genes: COMTE_RS24965 and COMTE_RS24965
   MetaNetX MNXR579

16. homoserine O-succinyltransferase (HSST), EC 2.3.1.46
   L-homoserine + Succinyl-CoA -> CoA + O-Succinyl-L-homoserine  (cytosol)
   Genes: 1111078.3.1045.peg
   MetaNetX MNXR3051

17. RE3009C
   Phosphoadenosine phosphosulfate + Reduced thioredoxin -> 2 H+ + adenosine 3,5-bismonophosphate(4-) + Sulfite + Oxidized thioredoxin  (cytosol)
   Genes: COMTE_RS22830 and unknown gene
   MetaNetX MNXR83571

18. Serine acetyltransferase (EC 2.3.1.30) (SERATi)
   Acetyl-CoA + L-serine -> O-Acetyl-L-serine + CoA  (cytosol)
   Genes: 1111078.3.4185_1.peg
   MetaNetX MNXR4808